1302.83 (emmamglass/PATHGENN): Fluorobenzoate degradation
Organism: Streptococcus gordonii
5 reactions and 1 gene.
The model file names no subsystems; reactions are grouped by the subsystem or pathway that their identifiers have in BiGG, VMH, KEGG or MetaCyc, so a group may be only a fragment of its pathway.
Identifiers like rot:FIV09_19525 are KEGG genes, often of other species, which seem to stand in for this genome's matching genes.

reaction | equation | compartment | EC | gene rule | PMID
rxn07898_c: 4-fluorobenzoate,NADH:oxygen oxidoreductase (1,2-hydroxylating) | 4-Fluorobenzoate + NADH + O2 + H+ ⇌ 4-Fluorocyclohexadiene-cis,cis-1,2-diol-1-carboxylate + NAD | cytosol | 1.14.12.10 | rot:FIV09_19525 | -
rxn07889_c: 2-fluorobenzoate,NADH:oxygen oxidoreductase (1,2-hydroxylating) | 2-Fluorobenzoate + NADH + O2 + H+ ⇌ 2-Fluorocyclohexadiene-cis,cis-1,2-diol-1-carboxylate + NAD | cytosol | 1.14.12.10 | rot:FIV09_19525 | -
rxn07896_c: 3-fluorobenzoate,NADH:oxygen oxidoreductase (1,2-hydroxylating) | 3-Fluorobenzoate + NADH + O2 + H+ ⇌ 3-Fluorocyclohexadiene-cis,cis-1,2-diol-1-carboxylate + NAD | cytosol | 1.14.12.10 | rot:FIV09_19525 | -
rxn07890_c: 2-fluorobenzoate,NADH:oxygen oxidoreductase (1,2-hydroxylating) | NADH + O2 + H+ + 2-Fluorobenzoate ⇌ 6-Fluorocyclohexadiene-cis,cis-1,2-diol-1-carboxylate + NAD | cytosol | 1.14.12.10 | rot:FIV09_19525 | -
rxn07897_c: 3-fluorobenzoate,NADH:oxygen oxidoreductase (1,2-hydroxylating) | NADH + O2 + H+ + 3-Fluorobenzoate ⇌ 5-Fluorocyclohexadiene-cis,cis-1,2-diol-1-carboxylate + NAD | cytosol | 1.14.12.10 | rot:FIV09_19525 | -